model_updatedBiggDatabase (BioSystemsUM/bit-analysis): Reactions with no subsystem (part 6 of 6)
Organism: an organism or community that the file does not name
689 reactions and 453 genes.

548. LalaDgluMdapDala c+atp c+uamr c→adp c+h c+pi c+um4p c (UM4PL__cytop)
   uamr c UDP-N-acetylmuramate + LalaDgluMdapDala c L-alanine-D-glutamate-meso-2,6-diaminoheptanedioate-D-alanine + atp c ATP C10H12N5O13P3 -> pi c Phosphate + adp c ADP C10H12N5O10P2 + h c H+ + um4p c UDP-N-acetylmuramoyl-L-alanyl-D-gamma-glutamyl-meso-2,6-diaminopimelate-D-alanine  (cytosol)
   Genes: NP_216668

549. asp L c+gtp c+imp c→dcamp c+gdp c+2.0h c+pi c (ADSS__cytop), EC 6.3.4.4
   imp c IMP C10H11N4O8P + asp L c L-Aspartate + gtp c GTP C10H12N5O14P3 -> pi c Phosphate + gdp c GDP C10H12N5O11P2 + 2 h c H+ + dcamp c N6-(1,2-Dicarboxyethyl)-AMP  (cytosol)
   Genes: NP_214871

550. fe2 c+scl c→3.0h c+sheme c (SHCHF__cytop), EC 4.99.1.4
   scl c Sirohydrochlorin + fe2 c Fe2+ mitochondria -> sheme c Siroheme C42H36FeN4O16 + 3 h c H+  (cytosol)
   Genes: NP_215025

551. udpg c⇌udpgal c (UDPG4E__cytop), EC 5.1.3.2
   udpg c UDPglucose <-> udpgal c UDPgalactose  (cytosol)
   Genes: NP_215015 or YP_178015

552. g6p c+udpg c→h c+tre6p c+udp c (TRE6PS__cytop), EC 2.4.1.15
   udpg c UDPglucose + g6p c D-Glucose 6-phosphate -> h c H+ + tre6p c Alpha,alpha'-Trehalose 6-phosphate + udp c UDP C9H11N2O12P2  (cytosol)
   Genes: NP_218007

553. h2o c+tre6p c→g6p c+glc D c (TRE6PH__cytop), EC 3.2.1.122, 3.2.1.93
   tre6p c Alpha,alpha'-Trehalose 6-phosphate + h2o c H2O H2O -> glc D c D-Glucose + g6p c D-Glucose 6-phosphate  (cytosol)
   Genes: NP_216987 or NP_214640

554. g6p c→g6p B c (G6PI__cytop), EC 5.3.1.9, 5.1.3.15
   g6p c D-Glucose 6-phosphate -> g6p B c Beta D glucose 6 phosphate C6H11O9P  (cytosol)
   Genes: NP_215461

555. g1p c⇌g6p c (PGMT__cytop), EC 5.4.2.8, 5.4.2.5, 5.4.2.2
   g1p c D-Glucose 1-phosphate <-> g6p c D-Glucose 6-phosphate  (cytosol)
   Genes: NP_217774 or NP_217584 or NP_217958

556. gln L c+h2o c+prpp c→glu L c+ppi c+pram c (GLUPRT__cytop), EC 2.4.2.14
   prpp c 5-Phospho-alpha-D-ribose 1-diphosphate + h2o c H2O H2O + gln L c L-Glutamine -> glu L c L-Glutamate + ppi c Diphosphate + pram c 5-Phospho-beta-D-ribosylamine  (cytosol)
   Genes: NP_215323

557. 2.0atp c+gln L c+h2o c+hco3 c→2.0adp c+cbp c+glu L c+2.0h c+pi c (CBPS__cytop), EC 6.3.5.5
   2 atp c ATP C10H12N5O13P3 + h2o c H2O H2O + hco3 c Bicarbonate + gln L c L-Glutamine -> pi c Phosphate + 2 adp c ADP C10H12N5O10P2 + 2 h c H+ + glu L c L-Glutamate + cbp c Carbamoyl phosphate  (cytosol)

558. asp L c+cbp c→cbasp c+h c+pi c (ASPCT__cytop), EC 2.1.3.2
   asp L c L-Aspartate + cbp c Carbamoyl phosphate -> pi c Phosphate + h c H+ + cbasp c N-Carbamoyl-L-aspartate  (cytosol)
   Genes: NP_216172 or NP_215896

559. gln L c+prlp c→aicar c+eig3p c+glu L c+h c (IG3PS__cytop)
   prlp c 5-[(5-phospho-1-deoxyribulos-1-ylamino)methylideneamino]-1-(5-phosphoribosyl)imidazole-4-carboxamide + gln L c L-Glutamine -> aicar c 5-Amino-1-(5-Phospho-D-ribosyl)imidazole-4-carboxamide + h c H+ + glu L c L-Glutamate + eig3p c D-erythro-1-(Imidazol-4-yl)glycerol 3-phosphate  (cytosol)
   Genes: NP_216118 or NP_216121

560. eig3p c→h2o c+imacp c (IGPDH__cytop), EC 4.2.1.19
   eig3p c D-erythro-1-(Imidazol-4-yl)glycerol 3-phosphate -> imacp c 3-(Imidazol-4-yl)-2-oxopropyl phosphate + h2o c H2O H2O  (cytosol)
   Genes: NP_216117

561. atp c+gln L c+h2o c+xmp c→amp c+glu L c+gmp c+2.0h c+ppi c (GMPS2__cytop), EC 6.3.5.2
   atp c ATP C10H12N5O13P3 + h2o c H2O H2O + xmp c Xanthosine 5'-phosphate + gln L c L-Glutamine -> amp c AMP C10H12N5O7P + 2 h c H+ + gmp c GMP C10H12N5O8P + glu L c L-Glutamate + ppi c Diphosphate  (cytosol)
   Genes: NP_217913

562. atp c+gmp c⇌adp c+gdp c (GK1__cytop), EC 2.7.4.8
   gmp c GMP C10H12N5O8P + atp c ATP C10H12N5O13P3 <-> adp c ADP C10H12N5O10P2 + gdp c GDP C10H12N5O11P2  (cytosol)
   Genes: NP_215905

563. datp c+gmp c⇌dadp c+gdp c (GK2__cytop), EC 2.7.4.8
   gmp c GMP C10H12N5O8P + datp c DATP C10H12N5O12P3 <-> gdp c GDP C10H12N5O11P2 + dadp c DADP C10H12N5O9P2  (cytosol)
   Genes: NP_215905

564. atp c+dadp c⇌adp c+datp c (NDPK8__cytop), EC 2.7.4.6
   dadp c DADP C10H12N5O9P2 + atp c ATP C10H12N5O13P3 <-> adp c ADP C10H12N5O10P2 + datp c DATP C10H12N5O12P3  (cytosol)
   Genes: NP_216961

565. atp c+damp c⇌adp c+dadp c (DADK__cytop), EC 2.7.4.3, 2.7.4.11, 2.7.4.13
   damp c DAMP C10H12N5O6P + atp c ATP C10H12N5O13P3 <-> adp c ADP C10H12N5O10P2 + dadp c DADP C10H12N5O9P2  (cytosol)
   Genes: NP_215247

566. uacgam c+uagmda c→h c+uaagmda c+udp c (UAGPT3__cytop), EC 2.4.1.227
   uacgam c UDP-N-acetyl-D-glucosamine + uagmda c Undecaprenyl-diphospho-N-acetylmuramoyl-L-alanyl-D-glutamyl-meso-2,6-diaminopimeloyl-D-alanyl-D-alanine -> uaagmda c Undecaprenyl-diphospho-N-acetylmuramoyl-(N-acetylglucosamine)-L-ala-D-glu-meso-2,6-diaminopimeloyl-D-ala-D-ala + h c H+ + udp c UDP C9H11N2O12P2  (cytosol)
   Genes: NP_216669

567. uacgam c⇌uacgala c (UAG4E__cytop), EC 5.1.3.2, 5.1.3.7
   uacgam c UDP-N-acetyl-D-glucosamine <-> uacgala_c_UDP N acetyl D galactosamine C17H25N3O17P2  (cytosol)
   Genes: NP_215015 or YP_178015

568. 3hhcoa c⇌h2o c+hx2coa c (ECOAH2__cytop), EC 4.2.1.17, 4.2.1.74
   3hhcoa c (S)-3-Hydroxyhexanoyl-CoA <-> hx2coa c Trans-Hex-2-enoyl-CoA + h2o c H2O H2O  (cytosol)
   Genes: NP_215375

569. 3hddcoa c⇌dd2coa c+h2o c (ECOAH5__cytop), EC 4.2.1.17, 4.2.1.74
   3hddcoa c (S)-3-Hydroxydodecanoyl-CoA <-> dd2coa c Trans-Dodec-2-enoyl-CoA + h2o c H2O H2O  (cytosol)
   Genes: NP_215375

570. h2o c+pmtcoa c→coa c+h c+hdca c (FACOAE160__cytop), EC 3.1.2.22, 3.1.2.2
   h2o c H2O H2O + pmtcoa c Palmitoyl-CoA (n-C16:0CoA) -> h c H+ + hdca c Hexadecanoate (n-C16:0) + coa c Coenzyme A  (cytosol)
   Genes: NP_216134 or NP_217121

571. cdpdhdecg c+glyc3p c→cmp c+h c+pgp160 c (PGSA160__cytop), EC 2.7.8.5
   cdpdhdecg c CDP-1,2-dihexadecanoylglycerol + glyc3p c Glycerol 3-phosphate -> h c H+ + cmp c CMP C9H12N3O8P + pgp160 c Phosphatidylglycerophosphate (dihexadecanoyl, n-C16:0)  (cytosol)
   Genes: NP_217262

572. glyc3p c+q8 c→dhap c+q8h2 c (G3PD5__cytop)
   glyc3p c Glycerol 3-phosphate + q8 c Ubiquinone-8 -> q8h2 c Ubiquinol-8 + dhap c Dihydroxyacetone phosphate  (cytosol)
   Genes: NP_216765

573. atp c+tag1p D c→adp c+h c+tagdp D c (TAG1PK__cytop)
   tag1p D c D-Tagatose-1-phosphate + atp c ATP C10H12N5O13P3 -> adp c ADP C10H12N5O10P2 + h c H+ + tagdp D c D-Tagatose 1,6-biphosphate  (cytosol)
   Genes: NP_216545

574. atp c+didp c⇌adp c+ditp c (NDPK10__cytop), EC 2.7.4.6
   didp c DIDP; 2'-deoxyinosine-5'-diphosphate(3-) + atp c ATP C10H12N5O13P3 <-> ditp c DITP(4-) + adp c ADP C10H12N5O10P2  (cytosol)
   Genes: NP_216961

575. h2o c+hxcoa c→coa c+h c+hxa c (FACOAE60__cytop)
   hxcoa c Hexanoyl-CoA (n-C6:0CoA) + h2o c H2O H2O -> hxa c Hexanoate (n-C6:0) + h c H+ + coa c Coenzyme A  (cytosol)
   Genes: NP_216134 or NP_217121

576. acgam6p c+h2o c→ac c+gam6p c (AGDC__cytop), EC 3.5.1.25
   h2o c H2O H2O + acgam6p c N-Acetyl-D-glucosamine 6-phosphate -> ac c Acetate + gam6p c D-Glucosamine 6-phosphate  (cytosol)
   Genes: NP_217849

577. h2o c+phthr c→4hthr c+pi c (4HTHRS__cytop), EC 4.2.3.1
   phthr c O-Phospho-4-hydroxy-L-threonine + h2o c H2O H2O -> 4hthr c 4-Hydroxy-L-threonine + pi c Phosphate  (cytosol)
   Genes: NP_215811

578. h2o c+uri c→rib D c+ura c (URIH__cytop), EC 3.2.2.3
   uri c Uridine + h2o c H2O H2O -> rib D c D-Ribose + ura c Uracil  (cytosol)
   Genes: NP_217910

579. atp c+dtdp c⇌adp c+dttp c (NDPK4__cytop), EC 2.7.4.6
   dtdp c DTDP C10H13N2O11P2 + atp c ATP C10H12N5O13P3 <-> adp c ADP C10H12N5O10P2 + dttp c DTTP C10H13N2O14P3  (cytosol)
   Genes: NP_216961

580. glu5pept c+smscys c→peptide c+gglusem c (GGTP2__cytop)
   glu5pept c 5-l-glutamyl-peptide + smscys c Se-methylselenocysteine -> gglusem c Gamma-gamma-se-methylselenocysteine + peptide_c_TRNA charged with amino acids for peptide synthesis  (cytosol)
   Genes: NP_216910

581. gtp c+h2o c→ahdt c+for c+h c (GTPCI__cytop), EC 3.5.4.16
   h2o c H2O H2O + gtp c GTP C10H12N5O14P3 -> for c Formate + h c H+ + ahdt c 2-Amino-4-hydroxy-6-(erythro-1,2,3-trihydroxypropyl)dihydropteridine triphosphate  (cytosol)
   Genes: NP_218126

582. lac L c+q8 c→pyr c+q8h2 c (L_LACD2__cytop), EC 1.1.2.3
   lac L c L-Lactate + q8 c Ubiquinone-8 -> q8h2 c Ubiquinol-8 + pyr c Pyruvate  (cytosol)
   Genes: NP_216388 or NP_215208

583. h2o p+lcts p→gal p+glc D p (LACZpp__cytop), EC 3.2.1.108, 3.2.1.23
   lcts p Lactose C12H22O11 + h2o p H2O H2O -> gal p D-Galactose + glc D p D-Glucose  (periplasm)
   Genes: NP_214700

584. asp L c→fum c+nh4 c (ASPT__cytop), EC 4.3.1.1
   asp L c L-Aspartate -> fum c Fumarate + nh4 c Ammonium  (cytosol)
   Genes: NP_215614

585. atp c+gdp c⇌adp c+gtp c (NDPK1__cytop), EC 2.7.4.6
   gdp c GDP C10H12N5O11P2 + atp c ATP C10H12N5O13P3 <-> adp c ADP C10H12N5O10P2 + gtp c GTP C10H12N5O14P3  (cytosol)
   Genes: NP_216961

586. h2o c+tdcoa c→coa c+h c+ttdca c (FACOAE140__cytop), EC 3.1.2.2
   tdcoa c Tetradecanoyl-CoA (n-C14:0CoA) + h2o c H2O H2O -> h c H+ + ttdca c Tetradecanoate (n-C14:0) + coa c Coenzyme A  (cytosol)
   Genes: NP_216134 or NP_217121

587. asp L c+atp c+trnaasp c→amp c+asptrna c+ppi c (ASPTRS__cytop), EC 6.1.1.12, 6.1.1.23
   trnaasp c TRNA(Asp) + asp L c L-Aspartate + atp c ATP C10H12N5O13P3 -> amp c AMP C10H12N5O7P + asptrna c L-Aspartyl-tRNA(Asp) + ppi c Diphosphate  (cytosol)
   Genes: NP_217088

588. atp c+dcmp c⇌adp c+dcdp c (CYTK2__cytop), EC 2.7.4.25, 2.7.4.14, 2.7.4.13
   dcmp c DCMP C9H12N3O7P + atp c ATP C10H12N5O13P3 <-> adp c ADP C10H12N5O10P2 + dcdp c DCDP C9H12N3O10P2  (cytosol)
   Genes: NP_216228

589. atp c+dcdp c⇌adp c+dctp c (NDPK7__cytop), EC 2.7.4.6
   dcdp c DCDP C9H12N3O10P2 + atp c ATP C10H12N5O13P3 <-> adp c ADP C10H12N5O10P2 + dctp c DCTP C9H12N3O13P3  (cytosol)
   Genes: NP_216961

590. o2 c+2.0n2ppn c→2.0h c+2.0no2 c+2.0acetone c (NPPDO__cytop), EC 1.13.11.32, 1.13.12.16
   2 n2ppn c 2-Nitropropane + o2 c O2 O2 -> 2 h c H+ + 2 acetone c Acetone + 2 no2 c Nitrite  (cytosol)
   Genes: NP_218070 or NP_217297

591. prfp c⇌prlp c (PRMICI__cytop), EC 5.3.1.16
   prfp c 1-(5-Phosphoribosyl)-5-[(5-phosphoribosylamino)methylideneamino]imidazole-4-carboxamide <-> prlp c 5-[(5-phospho-1-deoxyribulos-1-ylamino)methylideneamino]-1-(5-phosphoribosyl)imidazole-4-carboxamide  (cytosol)
   Genes: NP_216119 or NP_216121

592. asp L c+h2o c+o2 c→h2o2 c+nh4 c+oaa c (ASPO1__cytop), EC 1.4.3.16, 1.4.3.2
   asp L c L-Aspartate + h2o c H2O H2O + o2 c O2 O2 -> h2o2 c Hydrogen peroxide + oaa c Oxaloacetate + nh4 c Ammonium  (cytosol)
   Genes: NP_214762 or NP_216111 or NP_217835 or NP_216068

593. h2o c+pser L c→pi c+ser L c (PSP_L__cytop), EC 3.1.3.3
   pser L c O-Phospho-L-serine + h2o c H2O H2O -> pi c Phosphate + ser L c L-Serine  (cytosol)
   Genes: NP_217558

594. atp c+ser L c+trnasecys c→amp c+ppi c+sertrna sec c (SERTRS2__cytop), EC 6.1.1.11
   ser L c L-Serine + trnasecys c TRNA(SeCys) + atp c ATP C10H12N5O13P3 -> amp c AMP C10H12N5O7P + ppi c Diphosphate + sertrna sec c L-Seryl-tRNA(Sec)  (cytosol)
   Genes: NP_218351

595. atp c+ser L c+trnaser c→amp c+ppi c+sertrna c (SERTRS__cytop), EC 6.1.1.11
   trnaser c TRNA(Ser) + ser L c L-Serine + atp c ATP C10H12N5O13P3 -> amp c AMP C10H12N5O7P + sertrna c L-Seryl-tRNA(Ser) + ppi c Diphosphate  (cytosol)
   Genes: NP_218351

596. ser L c→h2o c+2amac c (SERHL__cytop), EC 4.3.1.17
   ser L c L-Serine -> 2amac c 2-Aminoacrylate + h2o c H2O H2O  (cytosol)
   Genes: NP_214583

597. ser L c→nh4 c+pyr c (SERD_L__cytop), EC 4.3.1.15, 4.3.1.19, 4.3.1.17
   ser L c L-Serine -> pyr c Pyruvate + nh4 c Ammonium  (cytosol)
   Genes: NP_216075 or NP_214583

598. athr L c→acald c+gly c (THRA2__cytop)
   athr L c L-Allo-threonine -> acald c Acetaldehyde + gly c Glycine  (cytosol)
   Genes: YP_177787 or NP_214584

599. dcacoa c+h2o c→coa c+dca c+h c (FACOAE100__cytop), EC 3.1.2.2
   dcacoa c Decanoyl-CoA (n-C10:0CoA) + h2o c H2O H2O -> h c H+ + dca c Decanoate (n-C10:0) + coa c Coenzyme A  (cytosol)
   Genes: NP_216134 or NP_217121

600. gtp c+h2o c→cpmp c+ppi c (CPMPS__cytop), EC 4.1.99.18
   h2o c H2O H2O + gtp c GTP C10H12N5O14P3 -> ppi c Diphosphate + cpmp c Cyclic pyranopterin monophosphate  (cytosol)

601. atp c→adp c+pi c (ATPB__cytop)
   atp c ATP C10H12N5O13P3 -> pi c Phosphate + adp c ADP C10H12N5O10P2  (cytosol)
   Genes: NP_215857

602. atp c+h2o c+selmeth c→pi c+ppi c+seasmet c (SELMETAT__cytop), EC 2.5.1.6
   atp c ATP C10H12N5O13P3 + h2o c H2O H2O + selmeth c Selenomethionine -> pi c Phosphate + seasmet c Se-Adenosylselenomethionine + ppi c Diphosphate  (cytosol)
   Genes: NP_215908

603. h2o c+phom c→pi c+thr L c (THRS__cytop), EC 4.2.3.1
   phom c O-Phospho-L-homoserine + h2o c H2O H2O -> pi c Phosphate + thr L c L-Threonine  (cytosol)
   Genes: NP_215811

604. thr L c→acald c+gly c (THRA__cytop), EC 4.1.2.5, 4.1.2.48
   thr L c L-Threonine -> acald c Acetaldehyde + gly c Glycine  (cytosol)
   Genes: YP_177787 or NP_214584

605. thr L c→2obut c+nh4 c (THRD_L__cytop), EC 4.3.1.19
   thr L c L-Threonine -> 2obut c 2-Oxobutanoate + nh4 c Ammonium  (cytosol)
   Genes: NP_216075

606. atp c+thr L c+trnathr c→amp c+ppi c+thrtrna c (THRTRS__cytop), EC 6.1.1.3
   thr L c L-Threonine + atp c ATP C10H12N5O13P3 + trnathr c TRNA(Thr) -> amp c AMP C10H12N5O7P + ppi c Diphosphate + thrtrna c L-Threonyl-tRNA(Thr)  (cytosol)
   Genes: NP_217130

607. h2o c+progly c→gly c+pro L c (AMPTASEPG__cytop)
   progly c L-Prolinylglycine + h2o c H2O H2O -> pro L c L-Proline + gly c Glycine  (cytosol)
   Genes: NP_216729

608. 2.0o2 c+2.03hanthrn c→2.0h2o2 c+cvn c (CTLSE__cytop)
   2 3hanthrn c 3 Hydroxyanthranilate C7H7NO3 + 2 o2 c O2 O2 -> 2 h2o2 c Hydrogen peroxide + cvn c Cinnavalinante  (cytosol)
   Genes: NP_216424

609. atp c+dgmp c⇌adp c+dgdp c (DGK1__cytop), EC 2.7.4.8, 2.7.4.12, 2.7.4.13
   dgmp c DGMP C10H12N5O7P + atp c ATP C10H12N5O13P3 <-> adp c ADP C10H12N5O10P2 + dgdp c DGDP C10H12N5O10P2  (cytosol)
   Genes: NP_215905

610. atp c+dgdp c⇌adp c+dgtp c (NDPK5__cytop), EC 2.7.4.6
   dgdp c DGDP C10H12N5O10P2 + atp c ATP C10H12N5O13P3 <-> adp c ADP C10H12N5O10P2 + dgtp c DGTP C10H12N5O13P3  (cytosol)
   Genes: NP_216961

611. asp L c+atp c⇌4pasp c+adp c (ASPK__cytop), EC 2.7.2.4
   asp L c L-Aspartate + atp c ATP C10H12N5O13P3 <-> 4pasp c 4-Phospho-L-aspartate + adp c ADP C10H12N5O10P2  (cytosol)
   Genes: NP_218226

612. h2o c+xtsn c→rib D c+xan c (XTSNH__cytop), EC 3.2.2.1
   xtsn c Xanthosine + h2o c H2O H2O -> rib D c D-Ribose + xan c Xanthine  (cytosol)
   Genes: NP_217910

613. prpp c+xan c→ppi c+xmp c (XPPT__cytop), EC 2.4.2.8, 2.4.2.22
   prpp c 5-Phospho-alpha-D-ribose 1-diphosphate + xan c Xanthine -> ppi c Diphosphate + xmp c Xanthosine 5'-phosphate  (cytosol)
   Genes: NP_218141

614. atp c+idp c⇌adp c+itp c (NDPK9__cytop), EC 2.7.4.6
   idp c IDP C10H11N4O11P2 + atp c ATP C10H12N5O13P3 <-> adp c ADP C10H12N5O10P2 + itp c ITP C10H11N4O14P3  (cytosol)
   Genes: NP_216961

615. h2o c+ncam c→nac c+nh4 c (NNAM__cytop), EC 3.5.1.19
   ncam c Nicotinamide + h2o c H2O H2O -> nac c Nicotinate + nh4 c Ammonium  (cytosol)
   Genes: NP_216559

616. hmgcoa c→acac c+accoa c+h c (HMGL_2__cytop)
   hmgcoa c Hydroxymethylglutaryl CoA C27H39N7O20P3S -> accoa c Acetyl-CoA + h c H+ + acac c Acetoacetate  (cytosol)
   Genes: NP_215988 or NP_215420 or NP_215486 or NP_218033 or NP_217347 or NP_214736 or NP_217555 or NP_218291 or NP_217195 or NP_217002 or NP_215586 or NP_215658 or NP_215657 or NP_215587 or NP_215375 or NP_215062 or YP_177745 or NP_218067

617. cytd c+h2o c→csn c+rib D c (CYTDH__cytop), EC 3.2.2.3, 3.2.2.8
   cytd c Cytidine + h2o c H2O H2O -> rib D c D-Ribose + csn c Cytosine  (cytosol)
   Genes: NP_217910

618. man1p c⇌man6p c (PMANM__cytop), EC 5.4.2.8
   man1p c D-Mannose 1-phosphate <-> man6p c D-Mannose 6-phosphate  (cytosol)
   Genes: NP_217774 or NP_217958

619. atp c+gal c→adp c+gal1p c+h c (GALKr__cytop), EC 2.7.1.6
   gal c D-Galactose + atp c ATP C10H12N5O13P3 -> adp c ADP C10H12N5O10P2 + h c H+ + gal1p c Alpha-D-Galactose 1-phosphate  (cytosol)
   Genes: NP_215134

620. asp L c+o2 c→h c+h2o2 c+iasp c (ASPO6__cytop), EC 1.4.3.16
   asp L c L-Aspartate + o2 c O2 O2 -> h2o2 c Hydrogen peroxide + h c H+ + iasp c Iminoaspartate  (cytosol)
   Genes: NP_214762 or NP_216111 or NP_217835 or NP_216068

621. h2o c+odecoa c→coa c+h c+ocdcea c (FACOAE181__cytop)
   h2o c H2O H2O + odecoa c Octadecenoyl-CoA (n-C18:1CoA) -> h c H+ + ocdcea c Octadecenoate (n-C18:1) + coa c Coenzyme A  (cytosol)
   Genes: NP_216134 or NP_217121

622. 4abz c+2ahhmp c→dhpt c+h2o c (DHPS__cytop)
   2ahhmp c 2 Amino 4 hydroxy 6 hydroxymethyl 7 8 dihydropteridine C7H9N5O2 + 4abz c 4-Aminobenzoate -> dhpt c Dihydropteroate + h2o c H2O H2O  (cytosol)
   Genes: YP_177997

623. gtp c+3.0h2o c→for c+2.0h c+ppi c+25dhpp c (GTPCII__cytop)
   3 h2o c H2O H2O + gtp c GTP C10H12N5O14P3 -> for c Formate + 2 h c H+ + ppi c Diphosphate + 25dhpp c 2 5 Diamino 6 hydroxy 4 5 phosphoribosylamino pyrimidine C9H14N5O8P  (cytosol)
   Genes: YP_177851 or NP_215931

624. dhor S c+q8 c→orot c+q8h2 c (DHORD2__cytop)
   dhor S c (S)-Dihydroorotate + q8 c Ubiquinone-8 -> q8h2 c Ubiquinol-8 + orot c Orotate C5H3N2O4  (cytosol)
   Genes: NP_216655

625. acser c+tsul c→ac c+scys L c (SLCYSS__cytop), EC 2.5.1.47
   acser c O-Acetyl-L-serine + tsul c Thiosulfate -> ac c Acetate + scys L c S-Sulfo-L-cysteine  (cytosol)
   Genes: YP_177868 or NP_215852

626. h2o c+selcyst c→h c+nh4 c+pyr c+selhcys c (SELCYSTL__cytop), EC 4.4.1.8
   selcyst c Selenocystathionine + h2o c H2O H2O -> selhcys c Selenohomocysteine + h c H+ + pyr c Pyruvate + nh4 c Ammonium  (cytosol)
   Genes: NP_215595

627. tdecoa c→td2coa c (CTECOAI6_copy2__cytop), EC 5.3.3.8
   tdecoa c Tetradecenoyl-CoA (n-C14:1CoA) -> td2coa c Trans-Tetradec-2-enoyl-CoA  (cytosol)
   Genes: NP_215375

628. h2o c+occoa c→coa c+h c+octa c (FACOAE80__cytop)
   occoa c Octanoyl-CoA (n-C8:0CoA) + h2o c H2O H2O -> octa c Octanoate (n-C8:0) + h c H+ + coa c Coenzyme A  (cytosol)
   Genes: NP_216134 or NP_217121

629. ddcacoa c+h2o c→coa c+ddca c+h c (FACOAE120__cytop), EC 3.1.2.2
   ddcacoa c Dodecanoyl-CoA (n-C12:0CoA) + h2o c H2O H2O -> h c H+ + ddca c Dodecanoate (n-C12:0) + coa c Coenzyme A  (cytosol)
   Genes: NP_216134 or NP_217121

630. atp c+glyc c→adp c+glyc3p c+h c (GLYK__cytop), EC 2.7.1.30
   glyc c Glycerol + atp c ATP C10H12N5O13P3 -> adp c ADP C10H12N5O10P2 + h c H+ + glyc3p c Glycerol 3-phosphate  (cytosol)
   Genes: NP_218213

631. hdcoa c→hdd2coa c (CTECOAI7_copy2__cytop), EC 5.3.3.8
   hdcoa c Hexadecenoyl-CoA (n-C16:1CoA) -> hdd2coa c Trans-Hexadec-2-enoyl-CoA  (cytosol)
   Genes: NP_215375

632. 23dhmb c→3mob c+h2o c (DHAD1__cytop), EC 4.2.1.9
   23dhmb c (R)-2,3-Dihydroxy-3-methylbutanoate -> 3mob c 3-Methyl-2-oxobutanoate + h2o c H2O H2O  (cytosol)
   Genes: NP_214703

633. odecoa c→od2coa c (CTECOAI8_copy2__cytop), EC 5.3.3.8
   odecoa c Octadecenoyl-CoA (n-C18:1CoA) -> od2coa c Trans-Octadec-2-enoyl-CoA  (cytosol)
   Genes: NP_215375

634. asp L c+q8 c→h c+iasp c+q8h2 c (ASPO3__cytop)
   asp L c L-Aspartate + q8 c Ubiquinone-8 -> h c H+ + q8h2 c Ubiquinol-8 + iasp c Iminoaspartate  (cytosol)
   Genes: NP_214762 or NP_216111 or NP_217835 or NP_216068

635. taur c+glu5pept c→peptide c+glu5t c (GGTP1__cytop)
   glu5pept c 5-l-glutamyl-peptide + taur c Taurine C2H7NO3S -> glu5t c 5-l-glutamyl-taurine + peptide_c_TRNA charged with amino acids for peptide synthesis  (cytosol)
   Genes: NP_216910

636. atp c+trnaval c+val L c→amp c+ppi c+valtrna c (VALTRS__cytop), EC 6.1.1.9
   trnaval c TRNA(Val) + val L c L-Valine + atp c ATP C10H12N5O13P3 -> amp c AMP C10H12N5O7P + valtrna c L-Valyl-tRNA(Val) + ppi c Diphosphate  (cytosol)
   Genes: NP_216964

637. r1p c⇌r5p c (PPM__cytop), EC 5.4.2.7, 5.4.2.2
   r1p c Alpha-D-Ribose 1-phosphate <-> r5p c Alpha-D-Ribose 5-phosphate  (cytosol)
   Genes: NP_217774 or NP_217958

638. 5mta c+h2o c→5mtr c+ade c (MTAN__cytop), EC 3.2.2.16, 3.2.2.9
   h2o c H2O H2O + 5mta c 5-Methylthioadenosine -> ade c Adenine + 5mtr c 5-Methylthio-D-ribose  (cytosol)
   Genes: NP_214605

639. gthrd p+h2o p→cgly p+glu L p (GTHRDHpp__cytop), EC 3.4.19.13
   gthrd p Reduced glutathione + h2o p H2O H2O -> cgly p Cys Gly C5H10N2O3S + glu L p L-Glutamate  (periplasm)
   Genes: NP_216910 or NP_215287

640. murein5p5p5p p→2.0ala D p+murein5px4px4p p (MCTP2App__cytop)
   murein5p5p5p p Three linked disacharide pentapeptide murein units (uncrosslinked, middle of chain) -> 2 ala D p D-Alanine + murein5px4px4p p Three disacharide linked murein units (pentapeptide crosslinked tetrapeptide (A2pm->D-ala) tetrapeptide corsslinked tetrapeptide (A2pm->D-ala)) (middle of chain)  (periplasm)
   Genes: NP_216679

641. h2o c+hdcoa c→coa c+h c+hdcea c (FACOAE161__cytop)
   h2o c H2O H2O + hdcoa c Hexadecenoyl-CoA (n-C16:1CoA) -> h c H+ + hdcea c Hexadecenoate (n-C16:1) + coa c Coenzyme A  (cytosol)
   Genes: NP_216134 or NP_217121

642. 2p4c2me c→2mecdp c+cmp c (MECDPS__cytop), EC 4.6.1.12
   2p4c2me c 2-phospho-4-(cytidine 5'-diphospho)-2-C-methyl-D-erythritol -> cmp c CMP C9H12N3O8P + 2mecdp c 2-C-methyl-D-erythritol 2,4-cyclodiphosphate  (cytosol)
   Genes: NP_218098

643. acser c+seln c→ac c+2.0h c+selcys c (ACSERL__cytop), EC 2.5.1.47
   acser c O-Acetyl-L-serine + seln c Selenide -> ac c Acetate + 2 h c H+ + selcys c Selenocysteine  (cytosol)
   Genes: YP_177868 or NP_215852

644. malt c+malttr c→glc D c+maltttr c (AMALT1__cytop), EC 2.4.1.25
   malttr c Maltotriose C18H32O16 + malt c Maltose C12H22O11 -> maltttr c Maltotetraose + glc D c D-Glucose  (cytosol)
   Genes: NP_216297

645. malt c+maltttr c→glc D c+maltpt c (AMALT2__cytop), EC 2.4.1.25
   maltttr c Maltotetraose + malt c Maltose C12H22O11 -> maltpt c Maltopentaose + glc D c D-Glucose  (cytosol)
   Genes: NP_216297

646. malt c+maltpt c→glc D c+malthx c (AMALT3__cytop), EC 2.4.1.25
   maltpt c Maltopentaose + malt c Maltose C12H22O11 -> malthx c Maltohexaose + glc D c D-Glucose  (cytosol)
   Genes: NP_216297

647. malt c+malthx c→glc D c+malthp c (AMALT4__cytop), EC 2.4.1.25
   malthx c Maltohexaose + malt c Maltose C12H22O11 -> glc D c D-Glucose + malthp c Maltoheptaose  (cytosol)
   Genes: NP_216297

648. murein5p5p p→ala D p+murein5px4p p (MCTP1App__cytop)
   murein5p5p p Two linked disacharide pentapeptide murein units (uncrosslinked, middle of chain) -> ala D p D-Alanine + murein5px4p p Two disacharide linked murein units, pentapeptide crosslinked tetrapeptide (A2pm->D-ala) (middle of chain)  (periplasm)
   Genes: NP_216679

649. 4abz c+6hmhptpp c→dhpt c+ppi c (DHPS2__cytop), EC 2.5.1.15
   6hmhptpp c 6-hydroxymethyl-dihydropterin pyrophosphate + 4abz c 4-Aminobenzoate -> dhpt c Dihydropteroate + ppi c Diphosphate  (cytosol)
   Genes: NP_215723 or YP_177997

650. 2hyoxplac c⇌34dhpha c (FLAVO3__cytop)
   2hyoxplac c 2-Hydroxyphenylacetate <-> 34dhpha c 3-4-Dihydroxyphenylacetate  (cytosol)
   Genes: NP_215909 or NP_215407 or NP_217565 or NP_215079 or NP_217599 or NP_218371

651. atp c+fpram c→adp c+air c+2.0h c+pi c (PRAIS__cytop), EC 6.3.3.1
   fpram c 2-(Formamido)-N1-(5-phospho-D-ribosyl)acetamidine + atp c ATP C10H12N5O13P3 -> pi c Phosphate + adp c ADP C10H12N5O10P2 + 2 h c H+ + air c 5-amino-1-(5-phospho-D-ribosyl)imidazole  (cytosol)
   Genes: NP_215324

652. air c+atp c+co2 c+h2o c→5aizc c+adp c+2.0h c+pi c (AIRC1__cytop)
   co2 c CO2 CO2 + air c 5-amino-1-(5-phospho-D-ribosyl)imidazole + atp c ATP C10H12N5O13P3 + h2o c H2O H2O -> pi c Phosphate + adp c ADP C10H12N5O10P2 + 2 h c H+ + 5aizc c 5-amino-1-(5-phospho-D-ribosyl)imidazole-4-carboxylate  (cytosol)

653. air c→4ahmmp c (TBT__cytop)
   air c 5-amino-1-(5-phospho-D-ribosyl)imidazole -> 4ahmmp c 4-Amino-5-hydroxymethyl-2-methylpyrimidine  (cytosol)
   Genes: NP_214937

654. 4ahmmp c+atp c→4ampm c+adp c+h c (HMPK1__cytop), EC 2.7.1.49
   4ahmmp c 4-Amino-5-hydroxymethyl-2-methylpyrimidine + atp c ATP C10H12N5O13P3 -> adp c ADP C10H12N5O10P2 + h c H+ + 4ampm c 4-Amino-2-methyl-5-phosphomethylpyrimidine  (cytosol)
   Genes: NP_214936

655. air c+atp c+hco3 c→5caiz c+adp c+h c+pi c (AIRC2__cytop), EC 6.3.4.18
   air c 5-amino-1-(5-phospho-D-ribosyl)imidazole + atp c ATP C10H12N5O13P3 + hco3 c Bicarbonate -> pi c Phosphate + adp c ADP C10H12N5O10P2 + h c H+ + 5caiz c 5-phosphoribosyl-5-carboxyaminoimidazole  (cytosol)
   Genes: NP_217793

656. amp c+atp c⇌2.0adp c (ADK1__cytop), EC 2.7.4.3
   amp c AMP C10H12N5O7P + atp c ATP C10H12N5O13P3 <-> 2 adp c ADP C10H12N5O10P2  (cytosol)
   Genes: NP_215247

657. 2.0h5p c⇌o2 c+2.0im4ac c (FBFMO__cytop)
   2 h5p c Hydantoin-propionate <-> 2 im4ac c Imidazole-4-acetate + o2 c O2 O2  (cytosol)
   Genes: NP_215909 or NP_215407 or NP_217565 or NP_215079 or NP_217599 or NP_218371

658. atp c+gtp c→amp c+gdptp c+h c (GTPDPK__cytop), EC 2.7.6.5
   atp c ATP C10H12N5O13P3 + gtp c GTP C10H12N5O14P3 -> amp c AMP C10H12N5O7P + gdptp c Guanosine 3'-diphosphate 5'-triphosphate + h c H+  (cytosol)
   Genes: NP_217099

659. gdptp c+h2o c→gtp c+ppi c (GDPTPDP__cytop), EC 3.1.7.2
   gdptp c Guanosine 3'-diphosphate 5'-triphosphate + h2o c H2O H2O -> ppi c Diphosphate + gtp c GTP C10H12N5O14P3  (cytosol)
   Genes: NP_217099

660. 23dhacoa c+h2o c→3hadpcoa c (DHACOAH__cytop), EC 4.2.1.17
   23dhacoa c 2,3-dehydroadipyl-CoA + h2o c H2O H2O -> 3hadpcoa c (3S)-3-Hydroxyadipyl-CoA  (cytosol)
   Genes: NP_215375

661. atp c+dump c⇌adp c+dudp c (URIDK2r__cytop), EC 2.7.4.4, 2.7.4.9, 2.7.4.13
   dump c DUMP C9H11N2O8P + atp c ATP C10H12N5O13P3 <-> adp c ADP C10H12N5O10P2 + dudp c DUDP C9H11N2O11P2  (cytosol)
   Genes: NP_217399

662. atp c+phe L c+trnaphe c→amp c+phetrna c+ppi c (PHETRS__cytop), EC 6.1.1.20
   trnaphe c TRNA(Phe) + phe L c L-Phenylalanine + atp c ATP C10H12N5O13P3 -> amp c AMP C10H12N5O7P + phetrna c L-Phenylalanyl-tRNA(Phe) + ppi c Diphosphate  (cytosol)

663. h2o c+cysi L c→nh4 c+pyr c+thcys c (CYSLYSL__cytop), EC 4.4.1.8, 4.4.1.1
   cysi L c L Cystine C6H12N2O4S2 + h2o c H2O H2O -> thcys c Thiocysteine + pyr c Pyruvate + nh4 c Ammonium  (cytosol)
   Genes: NP_215595

664. h2o c+tdecoa c→coa c+h c+ttdcea c (FACOAE141__cytop)
   tdecoa c Tetradecenoyl-CoA (n-C14:1CoA) + h2o c H2O H2O -> h c H+ + ttdcea c Tetradecenoate (n-C14:1) + coa c Coenzyme A  (cytosol)
   Genes: NP_216134 or NP_217121

665. 6pgc c→2ddg6p c+h2o c (EDD__cytop), EC 4.2.1.12
   6pgc c 6-Phospho-D-gluconate -> 2ddg6p c 2-Dehydro-3-deoxy-D-gluconate 6-phosphate + h2o c H2O H2O  (cytosol)
   Genes: NP_214703

666. atp c+gdp c→amp c+h c+ppgpp c (GDPDPK__cytop), EC 2.7.6.5
   gdp c GDP C10H12N5O11P2 + atp c ATP C10H12N5O13P3 -> amp c AMP C10H12N5O7P + ppgpp c Guanosine 3',5'-bis(diphosphate) + h c H+  (cytosol)
   Genes: NP_217099

667. h2o c+ppgpp c→gdp c+ppi c (PPGPPDP__cytop), EC 3.1.7.2
   ppgpp c Guanosine 3',5'-bis(diphosphate) + h2o c H2O H2O -> gdp c GDP C10H12N5O11P2 + ppi c Diphosphate  (cytosol)
   Genes: NP_217099

668. 4abz c+2ahhmd c→dhpt c (DHPSSS__cytop)
   4abz c 4-Aminobenzoate + 2ahhmd c 2 Amino 4 hydroxy 6 hydroxymethyl 7 8 dihydropteridine diphosphate C7H8N5O8P2 -> dhpt c Dihydropteroate  (cytosol)
   Genes: YP_177997

669. 2dda7p c→3dhq c+pi c (DHQS__cytop), EC 4.2.3.4
   2dda7p c 2-Dehydro-3-deoxy-D-arabino-heptonate 7-phosphate -> pi c Phosphate + 3dhq c 3-Dehydroquinate  (cytosol)
   Genes: NP_217054

670. 3dhq c→3dhsk c+h2o c (DHQTi__cytop), EC 4.2.1.10
   3dhq c 3-Dehydroquinate -> 3dhsk c 3-Dehydroshikimate + h2o c H2O H2O  (cytosol)
   Genes: NP_217053

671. atp c+skm c→adp c+h c+skm5p c (SHKK__cytop), EC 2.7.1.71
   skm c Shikimate + atp c ATP C10H12N5O13P3 -> adp c ADP C10H12N5O10P2 + h c H+ + skm5p c Shikimate 5-phosphate  (cytosol)
   Genes: NP_217055

672. ru5p L c⇌xu5p D c (RBP4E__cytop), EC 5.1.3.4
   ru5p L c L-Ribulose 5-phosphate <-> xu5p D c D-Xylulose 5-phosphate  (cytosol)
   Genes: NP_215241

673. ru5p D c⇌xu5p D c (RPE__cytop), EC 5.1.3.1
   ru5p D c D-Ribulose 5-phosphate <-> xu5p D c D-Xylulose 5-phosphate  (cytosol)
   Genes: NP_215924

674. h2o c+lgt S c→gthrd c+h c+lac D c (GLYOX__cytop), EC 3.1.2.6
   lgt S c (R)-S-Lactoylglutathione + h2o c H2O H2O -> h c H+ + lac D c D-Lactate + gthrd c Reduced glutathione  (cytosol)
   Genes: NP_215148

675. h2o c+stcoa c→coa c+h c+ocdca c (FACOAE180__cytop), EC 3.1.2.2
   stcoa c Stearoyl-CoA (n-C18:0CoA) + h2o c H2O H2O -> h c H+ + ocdca c Octadecanoate (n-C18:0) + coa c Coenzyme A  (cytosol)
   Genes: NP_216134 or NP_217121

676. bglycogen c→glycogen c (GLDBRAN2__cytop), EC 2.4.1.18
   bglycogen c Branching glycogen -> glycogen c Glycogen C6H10O5  (cytosol)
   Genes: YP_177821

677. glycogen c→bglycogen c (GLBRAN2__cytop), EC 2.4.1.18
   glycogen c Glycogen C6H10O5 -> bglycogen c Branching glycogen  (cytosol)
   Genes: NP_215842

678. atp c+glu D c+uama c→adp c+h c+pi c+uamag c (UAMAGS__cytop), EC 6.3.2.9
   uama c UDP-N-acetylmuramoyl-L-alanine + glu D c D-Glutamate + atp c ATP C10H12N5O13P3 -> pi c Phosphate + adp c ADP C10H12N5O10P2 + h c H+ + uamag c UDP-N-acetylmuramoyl-L-alanyl-D-glutamate  (cytosol)
   Genes: NP_216671

679. 26dap M c+atp c+uamag c→adp c+h c+pi c+ugmd c (UAAGDS__cytop), EC 6.3.2.13
   26dap M c Meso-2,6-Diaminoheptanedioate + atp c ATP C10H12N5O13P3 + uamag c UDP-N-acetylmuramoyl-L-alanyl-D-glutamate -> pi c Phosphate + adp c ADP C10H12N5O10P2 + h c H+ + ugmd c UDP-N-acetylmuramoyl-L-alanyl-D-gamma-glutamyl-meso-2,6-diaminopimelate  (cytosol)
   Genes: NP_216674

680. gua c+prpp c→gmp c+ppi c (GUAPRT__cytop), EC 2.4.2.7, 2.4.2.8, 2.4.2.22
   gua c Guanine + prpp c 5-Phospho-alpha-D-ribose 1-diphosphate -> gmp c GMP C10H12N5O8P + ppi c Diphosphate  (cytosol)
   Genes: NP_218141

681. atp c+prpp c→ppi c+prbatp c (ATPPRT__cytop), EC 2.4.2.17
   prpp c 5-Phospho-alpha-D-ribose 1-diphosphate + atp c ATP C10H12N5O13P3 -> ppi c Diphosphate + prbatp c 1-(5-Phosphoribosyl)-ATP  (cytosol)
   Genes: NP_216637

682. udcpp c+ugmda c→uagmda c+ump c (PAPPT3__cytop), EC 2.7.8.13
   udcpp c Undecaprenyl phosphate + ugmda c UDP-N-acetylmuramoyl-L-alanyl-D-glutamyl-meso-2,6-diaminopimeloyl-D-alanyl-D-alanine -> uagmda c Undecaprenyl-diphospho-N-acetylmuramoyl-L-alanyl-D-glutamyl-meso-2,6-diaminopimeloyl-D-alanyl-D-alanine + ump c UMP C9H11N2O9P  (cytosol)
   Genes: NP_216672

683. 4r5au c+db4p c→dmlz c+2.0h2o c+pi c (RBFSa__cytop), EC 2.5.1.78, 2.5.1.9
   db4p c 3,4-dihydroxy-2-butanone 4-phosphate + 4r5au c 4-(1-D-Ribitylamino)-5-aminouracil -> pi c Phosphate + dmlz c 6,7-Dimethyl-8-(1-D-ribityl)lumazine + 2 h2o c H2O H2O  (cytosol)
   Genes: NP_215928 or NP_215932

684. 2.0dmlz c→4r5au c+ribflv c (RBFSb__cytop), EC 2.5.1.9
   2 dmlz c 6,7-Dimethyl-8-(1-D-ribityl)lumazine -> ribflv c Riboflavin C17H20N4O6 + 4r5au c 4-(1-D-Ribitylamino)-5-aminouracil  (cytosol)
   Genes: NP_215928

685. atp c+ribflv c→adp c+fmn c+h c (RBFK__cytop), EC 2.7.1.26
   ribflv c Riboflavin C17H20N4O6 + atp c ATP C10H12N5O13P3 -> adp c ADP C10H12N5O10P2 + h c H+ + fmn c FMN C17H19N4O9P  (cytosol)
   Genes: NP_217302

686. atp c+tag6p D c→adp c+h c+tagdp D c (PFK_2__cytop), EC 2.7.1.11, 2.7.1.144, 2.7.1.56
   atp c ATP C10H12N5O13P3 + tag6p D c D-Tagatose 6-phosphate -> adp c ADP C10H12N5O10P2 + h c H+ + tagdp D c D-Tagatose 1,6-biphosphate  (cytosol)
   Genes: NP_217526

687. ru5p D c→db4p c+for c+h c (DB4PS__cytop), EC 4.1.99.12
   ru5p D c D-Ribulose 5-phosphate -> for c Formate + h c H+ + db4p c 3,4-dihydroxy-2-butanone 4-phosphate  (cytosol)
   Genes: YP_177851 or NP_215931

688. atp c+pnto R c→4ppan c+adp c+h c (PNTK__cytop), EC 2.7.1.33
   pnto R c (R)-Pantothenate + atp c ATP C10H12N5O13P3 -> adp c ADP C10H12N5O10P2 + h c H+ + 4ppan c D-4'-Phosphopantothenate  (cytosol)
   Genes: NP_215608

689. h2o c+4.0ppbng c→hmbil c+4.0nh4 c (HMBS__cytop), EC 4.3.1.8, 2.5.1.61
   4 ppbng c Porphobilinogen + h2o c H2O H2O -> hmbil c Hydroxymethylbilane + 4 nh4 c Ammonium  (cytosol)
   Genes: NP_215024